A KEGG organism pathway
Organism: Candidatus Improbicoccus pseudotrichonymphae (Prokaryotes > Bacteria > Clostridia > Improbicoccus)
Derived from the reference map by orthology, which does not show that the pathway is active here.

[Reaction sequence 1]
Step 1: Acetyl-CoA <=> Acetyl phosphate. Acetyl-CoA + Orthophosphate <=> CoA + Acetyl phosphate (R00230, EC 2.3.1.8). Catalysed by putative phosphotransacetylase: CfP315_0032.
Step 2: Acetyl phosphate <=> Acetate. ATP + Acetate <=> ADP + Acetyl phosphate (R00315, EC 2.7.2.1). Catalysed by acetate kinase: CfP315_0053.

[Reaction sequence 2 (genes listed for only part of it)]
Step 1: CO2 + D-Ribulose 1,5-bisphosphate <=> 3-Phospho-D-glycerate. Reaction R00024. No gene is listed for this step.
Step 2: 3-Phospho-D-glycerate <=> 3-Phospho-D-glyceroyl phosphate. ATP + 3-Phospho-D-glycerate <=> ADP + 3-Phospho-D-glyceroyl phosphate (R01512, EC 2.7.2.3). Catalysed by phosphoglycerate kinase: CfP315_0091.
Step 3: 3-Phospho-D-glyceroyl phosphate <=> D-Glyceraldehyde 3-phosphate. Reaction R01061 or R01063. No gene is listed for this step.
Step 4: D-Glyceraldehyde 3-phosphate <=> Glycerone phosphate (R01015, EC 5.3.1.1). Catalysed by triosephosphate isomerase (TIM): CfP315_0499.
Step 5: D-Glyceraldehyde 3-phosphate + Glycerone phosphate <=> D-Fructose 1,6-bisphosphate. D-Fructose 1,6-bisphosphate <=> Glycerone phosphate + D-Glyceraldehyde 3-phosphate (R01068, EC 4.1.2.13). Catalysed by fructose-bisphosphate aldolase, class II: CfP315_0408.
Step 6: D-Fructose 1,6-bisphosphate <=> D-Fructose 6-phosphate. Reaction R00762. No gene is listed for this step.
Step 7: D-Fructose 6-phosphate + D-Glyceraldehyde 3-phosphate <=> D-Erythrose 4-phosphate + D-Xylulose 5-phosphate (R01067, EC 2.2.1.1). Catalysed by transketolase: CfP315_0830, CfP315_0850.
Step 8: D-Erythrose 4-phosphate + Glycerone phosphate <=> Sedoheptulose 1,7-bisphosphate. Sedoheptulose 1,7-bisphosphate <=> Glycerone phosphate + D-Erythrose 4-phosphate (R01829, EC 4.1.2.13). Catalysed by fructose-bisphosphate aldolase, class II: CfP315_0408.
Step 9: From the product of step 7: D-Erythrose 4-phosphate + D-Fructose 6-phosphate <=> Sedoheptulose 7-phosphate + D-Glyceraldehyde 3-phosphate. Reaction R08575. No gene is listed for this step.
Step 10: From the product of step 8: Sedoheptulose 1,7-bisphosphate <=> Sedoheptulose 7-phosphate. Reaction R01845. No gene is listed for this step.
Step 11: Sedoheptulose 7-phosphate + D-Glyceraldehyde 3-phosphate <=> D-Ribose 5-phosphate + D-Xylulose 5-phosphate (R01641, EC 2.2.1.1). Catalysed by transketolase: CfP315_0830, CfP315_0850.
Step 12: D-Ribose 5-phosphate <=> D-Ribulose 5-phosphate (R01056, EC 5.3.1.6). Catalysed by ribose 5-phosphate isomerase B: CfP315_0579.
Step 13: From the product of step 11: D-Xylulose 5-phosphate <=> D-Ribulose 5-phosphate. D-Ribulose 5-phosphate <=> D-Xylulose 5-phosphate (R01529, EC 5.1.3.1). Catalysed by ribulose-phosphate 3-epimerase: CfP315_0912.
Step 14: D-Ribulose 5-phosphate <=> D-Ribulose 1,5-bisphosphate. Reaction R01523. No gene is listed for this step.

[Reaction sequence 3 (genes listed for only part of it)]
Step 1: beta-D-Glucose 6-phosphate <=> D-Glucono-1,5-lactone 6-phosphate. Reaction R02736 or R10907. No gene is listed for this step.
Step 2: D-Glucono-1,5-lactone 6-phosphate <=> 6-Phospho-D-gluconate. Reaction R02035. No gene is listed for this step.
Step 3: 6-Phospho-D-gluconate <=> D-Ribulose 5-phosphate. Reaction R01528 or R10221. No gene is listed for this step.
Step 4: D-Ribulose 5-phosphate <=> D-Xylulose 5-phosphate. Reaction R01529 (CfP315_0912), as in step 13 of reaction sequence 2.
Step 5: From the product of step 3: D-Ribulose 5-phosphate <=> D-Ribose 5-phosphate. Reaction R01056 (CfP315_0579), as in step 12 of reaction sequence 2.
Step 6: D-Ribose 5-phosphate + D-Xylulose 5-phosphate <=> Sedoheptulose 7-phosphate + D-Glyceraldehyde 3-phosphate. Reaction R01641 (CfP315_0830, CfP315_0850), as in step 11 of reaction sequence 2.
Step 7: Sedoheptulose 7-phosphate + D-Glyceraldehyde 3-phosphate <=> D-Erythrose 4-phosphate + D-Fructose 6-phosphate. Reaction R08575. No gene is listed for this step.
Step 8: D-Erythrose 4-phosphate + D-Xylulose 5-phosphate <=> D-Fructose 6-phosphate + D-Glyceraldehyde 3-phosphate. Reaction R01067 (CfP315_0830, CfP315_0850), as in step 7 of reaction sequence 2.
Step 9: D-Fructose 6-phosphate <=> alpha-D-Glucose 6-phosphate. alpha-D-Glucose 6-phosphate <=> D-Fructose 6-phosphate (R13199, EC 5.3.1.9). Catalysed by glucose-6-phosphate isomerase: CfP315_0642.
Step 10: alpha-D-Glucose 6-phosphate <=> beta-D-Glucose 6-phosphate (R02739, EC 5.3.1.9). Catalysed by glucose-6-phosphate isomerase: CfP315_0642.

[Further reactions]
Acetyl-CoA <=> Pyruvate. 2 Reduced ferredoxin + Acetyl-CoA + CO2 + 2 H+ <=> 2 Oxidized ferredoxin + Pyruvate + CoA (R01196, EC 1.2.7.1). Catalysed by pyruvate-ferredoxin/flavodoxin oxidoreductase: CfP315_0883.
Acetyl-CoA <=> Pyruvate. Pyruvate + CoA + Oxidized flavodoxin <=> Acetyl-CoA + CO2 + Reduced flavodoxin (R10866, EC 1.2.8.1). Catalysed by pyruvate-ferredoxin/flavodoxin oxidoreductase: CfP315_0883.
Pyruvate <=> Phosphoenolpyruvate. ATP + Pyruvate + Orthophosphate <=> AMP + Phosphoenolpyruvate + Diphosphate (R00206, EC 2.7.9.1). Catalysed by pyruvate, orthophosphate dikinase: CfP315_0454.
2-Oxoglutarate <=> L-Glutamate. L-Glutamate + NADP+ + H2O <=> 2-Oxoglutarate + Ammonia + NADPH + H+ (R00248, EC 1.4.1.4). Catalysed by glutamate dehydrogenase (NADP+): CfP315_0488.
Glycine <=> L-Serine. 5,10-Methylenetetrahydrofolate + Glycine + H2O <=> Tetrahydrofolate + L-Serine (R00945, EC 2.1.2.1). Catalysed by glycine hydroxymethyltransferase: CfP315_0757.
10-Formyltetrahydrofolate <=> 5,10-Methenyltetrahydrofolate. 5,10-Methenyltetrahydrofolate + H2O <=> 10-Formyltetrahydrofolate + H+ (R01655, EC 3.5.4.9). Catalysed by methylenetetrahydrofolate dehydrogenase (NADP+) / methenyltetrahydrofolate cyclohydrolase: CfP315_0313.
5,10-Methenyltetrahydrofolate <=> 5,10-Methylenetetrahydrofolate. 5,10-Methylenetetrahydrofolate + NADP+ <=> 5,10-Methenyltetrahydrofolate + NADPH (R01220, EC 1.5.1.5). Catalysed by methylenetetrahydrofolate dehydrogenase (NADP+) / methenyltetrahydrofolate cyclohydrolase: CfP315_0313.
L-Aspartate <=> 4-Phospho-L-aspartate. ATP + L-Aspartate <=> ADP + 4-Phospho-L-aspartate (R00480, EC 2.7.2.4). Catalysed by aspartate kinase: CfP315_0483.
4-Phospho-L-aspartate <=> L-Aspartate 4-semialdehyde. L-Aspartate 4-semialdehyde + Orthophosphate + NADP+ <=> 4-Phospho-L-aspartate + NADPH + H+ (R02291, EC 1.2.1.11). Catalysed by aspartate-semialdehyde dehydrogenase: CfP315_0247.
D-Fructose 6-phosphate <=> D-Fructose 1,6-bisphosphate. ATP + D-Fructose 6-phosphate <=> ADP + D-Fructose 1,6-bisphosphate (R00756, EC 2.7.1.11). Catalysed by 6-phosphofructokinase 1: CfP315_0855.
Oxaloacetate <=> Phosphoenolpyruvate. GTP + Oxaloacetate <=> GDP + Phosphoenolpyruvate + CO2 (R00431, EC 4.1.1.32). Catalysed by phosphoenolpyruvate carboxykinase (GTP): CfP315_0815.
Oxaloacetate <=> Phosphoenolpyruvate. ITP + Oxaloacetate <=> IDP + Phosphoenolpyruvate + CO2 (R00726, EC 4.1.1.32). Catalysed by phosphoenolpyruvate carboxykinase (GTP): CfP315_0815.
L-Glutamate <=> L-Glutamyl-tRNA(Glu). tRNA(Glu) + L-Glutamate + ATP <=> L-Glutamyl-tRNA(Glu) + Diphosphate + AMP (R05578, EC 6.1.1.17). Catalysed by glutamyl-tRNA synthetase: CfP315_0500.
Glycerone phosphate <=> Methylglyoxal. Glycerone phosphate <=> Methylglyoxal + Orthophosphate (R01016, EC 4.2.3.3). Catalysed by methylglyoxal synthase: CfP315_0462.
D-Ribose 5-phosphate <=> 5-Phospho-alpha-D-ribose 1-diphosphate. ATP + D-Ribose 5-phosphate <=> AMP + 5-Phospho-alpha-D-ribose 1-diphosphate (R01049, EC 2.7.6.1). Catalysed by ribose-phosphate pyrophosphokinase: CfP315_0809.
L-Serine <=> 5,10-Methylenetetrahydromethanopterin. L-Serine + 5,6,7,8-Tetrahydromethanopterin <=> 5,10-Methylenetetrahydromethanopterin + Glycine + H2O (R09099, EC 2.1.2.1). Catalysed by glycine hydroxymethyltransferase: CfP315_0757.
alpha-D-Glucose 6-phosphate <=> beta-D-Fructose 6-phosphate (R02740, EC 5.3.1.9). Catalysed by glucose-6-phosphate isomerase: CfP315_0642.
L-Aspartate 4-semialdehyde <=> (2S,4S)-4-Hydroxy-2,3,4,5-tetrahydrodipicolinate. L-Aspartate 4-semialdehyde + Pyruvate <=> (2S,4S)-4-Hydroxy-2,3,4,5-tetrahydrodipicolinate + H2O (R10147, EC 4.3.3.7). Catalysed by 4-hydroxy-tetrahydrodipicolinate synthase: CfP315_0532.
3'-Phosphoadenylyl sulfate <=> Adenylyl sulfate. 3'-Phosphoadenylyl sulfate + H2O <=> Adenylyl sulfate + Orthophosphate (R00508, EC 3.1.3.7). Catalysed by bifunctional oligoribonuclease and PAP phosphatase NrnA: CfP315_0811.
D-Glucose 1-phosphate <=> UDP-glucose. UTP + D-Glucose 1-phosphate <=> Diphosphate + UDP-glucose (R00289, EC 2.7.7.9). Catalysed by UTP--glucose-1-phosphate uridylyltransferase: CfP315_0522.
D-Fructose 1-phosphate <=> Glycerone phosphate. D-Fructose 1-phosphate <=> Glycerone phosphate + D-Glyceraldehyde (R02568, EC 4.1.2.13). Catalysed by fructose-bisphosphate aldolase, class II: CfP315_0408.
D-Glucose 1-phosphate <=> alpha-D-Glucose 6-phosphate (R00959, EC 5.4.2.2). Catalysed by phosphoglucomutase: CfP315_0664.
LL-2,6-Diaminoheptanedioate <=> meso-2,6-Diaminoheptanedioate (R02735, EC 5.1.1.7). Catalysed by diaminopimelate epimerase: CfP315_0043.
D-Allose 6-phosphate <=> D-Allulose 6-phosphate (R09030, EC 5.3.1.6). Catalysed by ribose 5-phosphate isomerase B: CfP315_0579.
2,3,4,5-Tetrahydrodipicolinate <=> (2S,4S)-4-Hydroxy-2,3,4,5-tetrahydrodipicolinate. 2,3,4,5-Tetrahydrodipicolinate + NAD+ + H2O <=> (2S,4S)-4-Hydroxy-2,3,4,5-tetrahydrodipicolinate + NADH + H+ (R04198, EC 1.17.1.8). Catalysed by 4-hydroxy-tetrahydrodipicolinate reductase: CfP315_0679.
2,3,4,5-Tetrahydrodipicolinate <=> (2S,4S)-4-Hydroxy-2,3,4,5-tetrahydrodipicolinate. 2,3,4,5-Tetrahydrodipicolinate + NADP+ + H2O <=> (2S,4S)-4-Hydroxy-2,3,4,5-tetrahydrodipicolinate + NADPH + H+ (R04199, EC 1.17.1.8). Catalysed by 4-hydroxy-tetrahydrodipicolinate reductase: CfP315_0679.

This pathway is Microbial metabolism in diverse environments - Candidatus Improbicoccus pseudotrichonymphae.
KEGG pathway ips01120
Class: Pathway map

[Modules complete in this genome]
Phosphate acetyltransferase-acetate kinase pathway, acetyl-CoA => acetate (M00579)
